One subsystem of 1163739.3 (emmamglass/PATHGENN), a genome-scale metabolic model of Helicobacter pylori Shi417: 48 reactions and 52 genes.
The model file names no subsystems; reactions are grouped by the subsystem or pathway that their identifiers have in BiGG, VMH, KEGG or MetaCyc, so a group may be only a fragment of its pathway.
The model names genes by KEGG entries, such as atn:FM020_07960. These are probably homologs, not this organism's own genes.

1. R09982
   (2Z)-3-aminoprop-2-enoate → (2Z)-3-aminoprop-2-eneperoxoic acid  (cytosol)
   Genes: atn:FM020_07960

2. 3-Hydroxypropionate:Nadp+ Oxidoreductase, EC 1.1.1.-, 1.1.1.298
   NADP + Hydracrylic acid ⇌ NADPH + 3-Oxopropanoate + H+  (cytosol)
   Genes: hhr:HPSH417_05175

3. ATP:UDP phosphotransferase, EC 2.7.4.6
   UDP + ATP ⇌ ADP + UTP  (cytosol)
   Genes: hhp:HPSH112_01040

4. CTP synthase, EC 6.3.4.2
   H2O + ATP + L-Glutamine + UTP → ADP + Phosphate + L-Glutamate + CTP + 2 H+  (cytosol)
   Genes: hhm:BN341_18130 or hhq:HPSH169_01915

5. ATP:CDP phosphotransferase, EC 2.7.4.6
   CDP + ATP ⇌ CTP + ADP  (cytosol)
   Genes: hhp:HPSH112_01040

6. CTP aminohydrolase, EC 3.5.4.13
   H2O + CTP + H+ ⇌ NH3 + UTP  (cytosol)
   Genes: hhr:HPSH417_05105

7. Utp:Ammonia Ligase (Adp-Forming), EC 6.3.4.2
   ATP + NH3 + UTP → ADP + Phosphate + CTP + 2 H+  (cytosol)
   Genes: hhm:BN341_18130 or hhq:HPSH169_01915

8. Atp:2'-Deoxy-5-Hydroxymethylcytidine-5'-Diphosphate Phosphotransferase, EC 2.7.4.6
   2'-Deoxy-5-hydroxymethylcytidine-5'-diphosphate + ATP ⇌ 2'-Deoxy-5-hydroxymethylcytidine-5'-triphosphate + ADP  (cytosol)
   Genes: hhp:HPSH112_01040

9. 5'-Nucleotidase (Dcmp), EC 3.1.3.-, 3.1.3.5
   dCMP + H2O → Deoxycytidine + Phosphate  (cytosol)
   Genes: tnr:Thena_1171 or hhq:HPSH169_04720 or hsd:SD1D_2073

10. Deoxycytidine aminohydrolase, EC 3.5.4.14, 3.5.4.5
   H2O + H+ + Deoxycytidine ⇌ NH3 + Deoxyuridine  (cytosol)
   Genes: dau:Daud_2046

11. deoxyuridine:orthophosphate 2-deoxy-D-ribosyltransferase, EC 2.4.2.1, 2.4.2.23, 2.4.2.3
   Phosphate + Deoxyuridine ⇌ Uracil + deoxyribose-1-phosphate  (cytosol)
   Genes: grl:LPB144_01320 or hhr:HPSH417_05770

12. Cytidine-5'-Monophosphate Phosphohydrolase, EC 3.1.3.5, 3.1.3.91
   CMP + H2O → Cytidine + Phosphate  (cytosol)
   Genes: tnr:Thena_1171 or hhq:HPSH169_04720

13. Cytidine Deaminase, EC 3.5.4.5
   H2O + H+ + Cytidine ⇌ NH3 + Uridine  (cytosol)
   Genes: dau:Daud_2046

14. Deoxycytidine Triphosphate:Dna Deoxynucleotidyltransferase (Dna-Directed), EC 2.7.7.7
   PPi → dCTP  (cytosol)
   Genes: hhr:HPSH417_06035 or bpf:BpOF4_08055 or hhr:HPSH417_02125 or sta:STHERM_c22350 or hhr:HPSH417_07740 or hhr:HPSH417_07160 or hhr:HPSH417_02385 or ncn:BZZ01_21415 or hhr:HPSH417_07105 or rgn:RGna_12450 or rub:GBA63_16850 or hhr:HPSH417_06125 or hhr:HPSH417_03440

15. Dcdp Phosphotransferase, EC 2.7.4.6
   dCDP + ATP ⇌ dCTP + ADP  (cytosol)
   Genes: hhp:HPSH112_01040

16. Dctp Deaminase, EC 3.5.4.13
   H2O + H+ + dCTP ⇌ NH3 + dUTP  (cytosol)
   Genes: hhr:HPSH417_05105

17. Dudp Phosphotransferase, EC 2.7.4.6
   dUDP + ATP ⇌ dUTP + ADP  (cytosol)
   Genes: hhp:HPSH112_01040

18. Dutp Pyrophosphatase, EC 3.6.1.19, 3.6.1.23
   H2O + dUTP → PPi + 2 H+ + dUMP  (cytosol)
   Genes: hhm:BN341_17700 or hhq:HPSH169_04425

19. 5'-Nucleotidase (Dump), EC 3.1.3.5
   dUMP + H2O → Deoxyuridine + Phosphate  (cytosol)
   Genes: tnr:Thena_1171 or hhq:HPSH169_04720 or hsd:SD1D_2073

20. 5,10-Methylenetetrahydrofolate,Nadph:Dump C-Methyltransferase, EC 2.1.1.148
   FADH2 + 5-10-Methylenetetrahydrofolate + dUMP ⇌ FAD + Tetrahydrofolate + dTMP  (cytosol)
   Genes: hhq:HPSH169_07545

21. 5'-nucleotidase (dTMP), EC 3.1.3.35, 3.1.3.5
   dTMP + H2O → Thymidine + Phosphate  (cytosol)
   Genes: tnr:Thena_1171 or hhq:HPSH169_04720 or hsd:SD1D_2073

22. Thymidylate Kinase, EC 2.7.4.12, 2.7.4.13, 2.7.4.9
   ATP + H+ + dTMP ⇌ ADP + dTDP  (cytosol)
   Genes: hhr:HPSH417_07185

23. Dtdp Phosphotransferase, EC 2.7.4.6
   dTDP + ATP ⇌ TTP + ADP  (cytosol)
   Genes: hhp:HPSH112_01040

24. ATP:dUMP phosphotransferase, EC 2.7.4.4, 2.7.4.9
   ATP + H+ + dUMP ⇌ ADP + dUDP  (cytosol)
   Genes: hhr:HPSH417_07185

25. 2'-Deoxyuridine 5'-diphosphate:oxidized-thioredoxin, EC 1.17.4.1
   UDP + trdrd ⇌ H2O + dUDP + trdox  (cytosol)
   Genes: hps:HPSH_05595 or hhr:HPSH417_03265

26. Thioredoxin Reductase (Nadph), EC 1.6.4.5, 1.8.1.9
   NADPH + H+ + trdox ⇌ NADP + trdrd  (cytosol)
   Genes: mhad:B586_16720 or hps:HPSH_02680 or hhr:HPSH417_05700 or tsh:Tsac_0928

27. 2'-Deoxycytidine diphosphate:oxidized-thioredoxin 2'-oxidoreductase, EC 1.17.4.1
   CDP + trdrd ⇌ H2O + dCDP + trdox  (cytosol)
   Genes: hps:HPSH_05595 or hhr:HPSH417_03265

28. Deoxythymidine Triphosphate:Dna Deoxynucleotidyltransferase (Dna-Directed), EC 2.7.7.7
   PPi → TTP  (cytosol)
   Genes: hhr:HPSH417_06035 or bpf:BpOF4_08055 or hhr:HPSH417_02125 or sta:STHERM_c22350 or hhr:HPSH417_07740 or hhr:HPSH417_07160 or hhr:HPSH417_02385 or ncn:BZZ01_21415 or hhr:HPSH417_07105 or rgn:RGna_12450 or rub:GBA63_16850 or hhr:HPSH417_06125 or hhr:HPSH417_03440

29. UTP:RNA uridylyltransferase, EC 2.7.7.48, 2.7.7.52, 2.7.7.6
   PPi → UTP  (cytosol)
   Genes: hhr:HPSH417_05870 or hhr:HPSH417_06350 or hps:HPSH_02930

30. Ctp:Rna Cytidylyltransferase (Dna-Directed), EC 2.7.7.48, 2.7.7.6
   PPi → CTP  (cytosol)
   Genes: hhr:HPSH417_05870 or hhr:HPSH417_06350 or hps:HPSH_02930

31. CARBPSYN-RXN, EC 6.3.5.5
   H2CO3 + H2O + 2 ATP + L-Glutamine → 2 ADP + Phosphate + L-Glutamate + 2 H+ + Carbamoylphosphate  (cytosol)
   Genes: haxi:HAALTHF_04080n or hhr:HPSH417_04460 or hhr:HPSH417_06070

32. ASPCARBTRANS-RXN, EC 2.1.3.2
   L-Aspartate + Carbamoylphosphate → N-Carbamoyl-L-aspartate + Phosphate + H+  (cytosol)
   Genes: hhr:HPSH417_01820

33. Dihydroorotase, EC 3.5.2.3
   H+ + N-Carbamoyl-L-aspartate ⇌ S-Dihydroorotate + H2O  (cytosol)
   Genes: hhq:HPSH169_02990 or hhr:HPSH417_01345

34. (S)-dihydroorotate:quinone oxidoreductase, EC 1.3.5.2
   Chinone + S-Dihydroorotate ⇌ Quinol + Orotate  (cytosol)
   Genes: hhr:HPSH417_02180

35. OPRT, EC 2.4.2.10
   PPi + H+ + Orotidylic acid ⇌ Orotate + PRPP  (cytosol)
   Genes: hhr:HPSH417_06175

36. ODCase, EC 4.1.1.23
   Orotidylic acid + H+ → CO2 + UMP  (cytosol)
   Genes: hhr:HPSH417_00025

37. Rxnqt-4150, EC 3.1.3.5
   H2O + UMP → Uridine + Phosphate  (cytosol)
   Genes: tnr:Thena_1171 or hhq:HPSH169_04720

38. Ump Kinase, EC 2.7.4.14, 2.7.4.22, 2.7.4.4
   ATP + H+ + UMP ⇌ ADP + UDP  (cytosol)
   Genes: hpa:HPAG1_0762

39. Polyribonucleotide:Phosphate Uridylyltransferase, EC 2.7.7.8
   Phosphate → UDP  (cytosol)
   Genes: hhr:HPSH417_05955

40. Polyribonucleotide:Phosphate Cytidylyltransferase, EC 2.7.7.8
   Phosphate → CDP  (cytosol)
   Genes: hhr:HPSH417_05955

41. 2',3'-Cyclic UMP 3'-nucleotidohydrolase, EC 3.1.4.16
   2',3'-Cyclic UMP + H2O ⇌ 3'-UMP + H+  (cytosol)
   Genes: hhr:HPSH417_00500

42. 3'-nucleotidase (3'-UMP), EC 3.1.3.6
   H2O + 3'-UMP → Phosphate + Uridine  (cytosol)
   Genes: hhr:HPSH417_00500

43. 2',3'-Cyclic CMP 3'-nucleotidohydrolase, EC 3.1.4.16
   2',3'-Cyclic CMP + H2O ⇌ 3'-CMP + H+  (cytosol)
   Genes: hhr:HPSH417_00500

44. 3'-nucleotidase (3'-cMP), EC 3.1.3.6
   H2O + 3'-CMP → Phosphate + Cytidine  (cytosol)
   Genes: hhr:HPSH417_00500

45. 5-Methylcytosine aminohydrolase, EC 3.5.4.1
   5-Methylcytosine + H2O + H+ ⇌ Thymine + NH3  (cytosol)
   Genes: loki:Lokiarch_40350

46. Cytosine aminohydrolase, EC 3.5.4.1
   Cytosine + H2O + H+ → Uracil + NH3  (cytosol)
   Genes: loki:Lokiarch_40350

47. Beta-ureidopropionase, EC 3.5.1.6
   3-Ureidopropanoate + H2O + 2 H+ → CO2 + NH3 + beta-Alanine  (cytosol)
   Genes: sulc:CVO_06135

48. 3-Ureidoisobutyrate amidohydrolase, EC 3.5.1.6
   3-Ureidoisobutyrate + H2O + 2 H+ → L-3-Amino-isobutyrate + CO2 + NH3  (cytosol)
   Genes: sulc:CVO_06135

Subsystem: Pyrimidine metabolism